Glyoxylate and dicarboxylate metabolism in Escherichia coli DEC6E
Subsystem of AGORA2 Escherichia coli DEC6E, a genome-scale metabolic model of Escherichia coli DEC6E, version 2.01. It holds 16 reactions and 25 genes.

reaction | equation | compartment | EC | gene rule | PMID
2-Hydroxy-3-oxoadipate glyoxylate-lyase (carboxylating) | 2-Hydroxy-3-oxoadipate + CO2 <-> 2-Oxoglutarate + glyoxylate + H+ | cytosol | - | BB92_RS10995 | -
Glyoxylate Oxidase | glyoxylate + H2O + NAD+ -> 2 H+ + NADH + oxalate(2-) | cytosol | - | WP_001422901.1 or WP_000153502.1 or WP_000183980.1 | -
Glyoxylate synthase, reversible | CoA + H+ + L-malate <-> Acetyl-CoA + glyoxylate + H2O | cytosol | 2.3.3.9 | 868164.3.4575_44.peg | -
Formate Dehydrogenase | Formate + NAD+ -> CO2 + NADH | cytosol | 1.2.1.2 | (BB92_RS02960 or BB92_RS02955) or BB92_RS02970 or BB92_RS02965 or BB92_RS02950 | -
Formamide hydro-lyase | Formamide <-> hydrogen cyanide + H2O | cytosol | - | WP_001199390.1 | -
Glycolaldehyde dehydrogenase | glycolaldehyde + H2O + NAD+ <-> glycolate + 2 H+ + NADH | cytosol | 1.2.1.21 | BB92_RS15835 | -
hydroxypyruvate isomerase | 3-hydroxypyruvate <-> 2-Hydroxy-3-oxopropanoate | cytosol | 5.3.1.22 | BB92_RS08995 | -
tartronate semialdehyde reductase irreversible | 2-Hydroxy-3-oxopropanoate + H+ + NADH -> D-glycerate + NAD+ | cytosol | - | (BB92_RS06965 or WP_001303675.1) or (BB92_RS06965 or WP_001303675.1) | -
Glycerate Kinase | ATP + D-glycerate -> D-Glycerate 2-phosphate + ADP + H+ | cytosol | 2.7.1.165, 2.7.1.31 | BB92_RS10270 or WP_000789751.1 or BB92_RS14270 | -
tartronate semialdehyde reductase, NADP | 2-Hydroxy-3-oxopropanoate + H+ + NADPH <-> D-glycerate + NADP+ | cytosol | 1.1.1.60 | (WP_001303675.1 or BB92_RS06965) or (WP_001303675.1 or BB92_RS06965) | -
lacaldehyde reductase (S-propane-1,2-diol forming) | H+ + (S)-lactaldehyde + NADH <-> (S)-propane-1,2-diol + NAD+ | cytosol | 1.1.1.77 | (BB92_RS08685 or WP_000013588.1) or (BB92_RS08685 or WP_000013588.1) | -
Phosphoglycolate Phosphatase | 2-phosphonatoglycolate(3-) + H2O -> glycolate + phosphate | cytosol | 3.1.3.18 | WP_001031729.1 or BB92_RS05705 | -
(R,R)-tartrate carboxy-lyase (D-glycerate-forming), irreversible | H+ + L-tartrate -> CO2 + D-glycerate | cytosol | - | BB92_RS13455 and BB92_RS13455 | -
L(+)-tartrate dehydratase | L-tartrate -> H2O + Oxaloacetate | cytosol | 4.2.1.32 | BB92_RS07260 or BB92_RS07265 | -
tartrate dehydrogenase | NAD+ + L-tartrate <-> H+ + NADH + Oxaloglycolate | cytosol | 1.1.1.93 | (BB92_RS13455 and BB92_RS13455) or BB92_RS13455 | -
meso-Tartaric acid:NAD+ oxidoreductase | NAD+ + meso-Tartrate <-> H+ + NADH + Oxaloglycolate | cytosol | 1.1.1.93 | (BB92_RS13455 and BB92_RS13455) or BB92_RS13455 | -

Genes: BB92_RS10995, BB92_RS02960, BB92_RS02955, BB92_RS02970, BB92_RS02965, BB92_RS02950, WP_001199390.1, BB92_RS15835, WP_001422901.1, WP_000153502.1, WP_000183980.1, 868164.3.4575_44.peg, BB92_RS10270, WP_000789751.1, BB92_RS14270, BB92_RS08995, BB92_RS08685, WP_000013588.1, WP_001031729.1, BB92_RS05705, BB92_RS13455, BB92_RS07260, BB92_RS07265, BB92_RS06965, WP_001303675.1